Inositol phosphate metabolism in Cutibacterium acnes HL092PA1
Subsystem of AGORA2 Cutibacterium acnes HL092PA1, a genome-scale metabolic model of Cutibacterium acnes HL092PA1, version 2.01. It holds 9 reactions and 14 genes.

reaction | equation | compartment | EC | gene rule | PMID
inositol 2 dehydrogenase | myo-inositol + NAD+ → 2-Inosose + H+ + NADH | cytosol | 1.1.1.18 | (WP_002516633.1 or HMPREF9584_RS10865 or HMPREF9584_RS10845 or HMPREF9584_RS10825) or WP_002516663.1 | -
2-Inosose dehydratase | 2-Inosose → D-2,3-Diketo 4-deoxy-epi-inositol + H2O | cytosol | 4.2.1.44 | WP_002516737.1 or HMPREF9584_RS10860 | -
D-2,3-Diketo 4-deoxy-epi-inositol dehydratase | D-2,3-Diketo 4-deoxy-epi-inositol + H2O → 2-deoxy-5-keto-D-gluconic acid + H+ | cytosol | 3.7.1 | HMPREF9584_RS10810 | -
5-deoxy-glucuronate isomerase (EC 5.3.1.-) | 5-Deoxy glucuronic acid ⇌ 2-deoxy-5-keto-D-gluconic acid | cytosol | 5.3.1.30 | HMPREF9584_RS10805 or WP_002516676.1 | -
2-Deoxy-5-Keto-D-gluconate kinase | ATP + 2-deoxy-5-keto-D-gluconic acid → ADP + 6-phosphonato-5-dehydro-2-deoxy-D-gluconate(3-) + H+ | cytosol | 2.7.1.92 | (WP_002516676.1 or HMPREF9584_RS10805) and HMPREF9584_RS10795 | -
2-Deoxy-5-keto-D-gluconate 6-phosphate aldolase | 6-phosphonato-5-dehydro-2-deoxy-D-gluconate(3-) → Dihydroxyacetone phosphate + 3-oxopropanoate | cytosol | 4.1.2.29 | HMPREF9584_RS10800 | -
D-2,3-Dikety 4-deoxy-epi-inisitol dehydratase | D-2,3-Diketo 4-deoxy-epi-inositol + H2O → 5-Deoxy glucuronic acid + H+ | cytosol | 3.7.1.22 | HMPREF9584_RS10810 | -
myo-Inositol-hexakisphosphate 6-phosphohydrolase | H2O + myo-inositol hexakisphosphate(12-) ⇌ myo-inositol 1,3,4,5,6-pentakisphosphate(10-) + phosphate | cytosol | - | HMPREF9584_RS07125 | -
ATP:1-phosphatidyl-1D-myo-inositol-4-phosphate 5-phosphotransferase | ATP + 1-phosphatidyl-1D-myo-inositol 4-phosphate(3-) ⇌ ADP + H+ + phosphatidylinositol 4,5-bisphosphate | cytosol | - | WP_002516811.1 | -